A KEGG organism pathway
Organism: Mus musculus (house mouse) (Eukaryotes > Animals > Mammals > Rodents) (part 9 of 15)

Further reactions:
  L-Phenylalanine <=> Phenylpyruvate. L-Phenylalanine + H2O + Oxygen <=> Phenylpyruvate + Ammonia + Hydrogen peroxide (R00689, EC 1.4.3.2). Catalysed by L-amino-acid oxidase: Il4i1b, Lao1, Il4i1, 4930438A08Rik.
  Phenylacetic acid <=> Phenylacetaldehyde. Phenylacetaldehyde + NAD+ + H2O <=> Phenylacetic acid + NADH + H+ (R02536, EC 1.2.1.5). Catalysed by aldehyde dehydrogenase (NAD(P)+): Aldh3a1, Aldh3b2, Aldh3b1, Aldh3b3.
  Phenylacetic acid <=> Phenylacetaldehyde. Phenylacetaldehyde + NADP+ + H2O <=> Phenylacetic acid + NADPH + H+ (R02537, EC 1.2.1.5). Catalysed by aldehyde dehydrogenase (NAD(P)+): Aldh3a1, Aldh3b2, Aldh3b1, Aldh3b3.
  3-Fumarylpyruvate <=> Fumarate + Pyruvate. 3-Fumarylpyruvate + H2O <=> Fumarate + Pyruvate (R01085, EC 3.7.1.5). Catalysed by acylpyruvate hydrolase: Fahd1 (68636).
  Gentisate aldehyde <=> 2,5-Dihydroxybenzoate. 2,5-Dihydroxybenzoate + Hydrogen peroxide <=> Gentisate aldehyde + Oxygen + H2O (R02657, EC 1.2.3.1). Catalysed by aldehyde oxidase: Aox1, Aox2, Aox3, Aox4.
  L-Phenylalanine <=> Phenethylamine. L-Phenylalanine <=> Phenethylamine + CO2 (R00699, EC 4.1.1.28). Catalysed by aromatic-L-amino-acid/L-tryptophan decarboxylase: Ddc.
  L-Phenylalanine <=> L-Tyrosine. Tetrahydrobiopterin + L-Phenylalanine + Oxygen <=> Dihydrobiopterin + L-Tyrosine + H2O (R01795, EC 1.14.16.1). Catalysed by phenylalanine-4-hydroxylase: Pah (18478).
  L-Tyrosine + 3,4-Dihydroxy-L-phenylalanine <=> Dopaquinone. 3,4-Dihydroxy-L-phenylalanine + L-Tyrosine + Oxygen <=> Dopaquinone + 3,4-Dihydroxy-L-phenylalanine + H2O (R02078, EC 1.14.18.1). Catalysed by tyrosinase: Tyr.
  3-(4-Hydroxyphenyl)pyruvate <=> 2-Hydroxy-3-(4-hydroxyphenyl)propenoate (R03342, EC 5.3.2.1). Catalysed by phenylpyruvate tautomerase: Mif.
  4-Hydroxyphenylacetaldehyde <=> 4-Hydroxyphenylacetate. 4-Hydroxyphenylacetaldehyde + NAD+ + H2O <=> 4-Hydroxyphenylacetate + NADH + H+ (R02695, EC 1.2.1.5). Catalysed by aldehyde dehydrogenase (NAD(P)+): Aldh3a1, Aldh3b2, Aldh3b1, Aldh3b3.
  4-Hydroxyphenylacetaldehyde <=> 4-Hydroxyphenylacetate. 4-Hydroxyphenylacetaldehyde + NADP+ + H2O <=> 4-Hydroxyphenylacetate + NADPH + H+ (R02697, EC 1.2.1.5). Catalysed by aldehyde dehydrogenase (NAD(P)+): Aldh3a1, Aldh3b2, Aldh3b1, Aldh3b3.
  4-Coumaryl alcohol <=> p-Hydroxyphenyl lignin (R04007, EC 1.11.1.7). Catalysed by peroxiredoxin 6: Prdx6 (11758), Prdx6b (320769).
  Coniferyl alcohol <=> Guaiacyl lignin (R02596, EC 1.11.1.7). Catalysed by peroxiredoxin 6: Prdx6, Prdx6b.
  Sinapyl alcohol <=> Syringyl lignin (R03919, EC 1.11.1.7). Catalysed by peroxiredoxin 6: Prdx6, Prdx6b.
  cis-Aconitate <=> Itaconate. cis-Aconitate <=> Itaconate + CO2 (R02243, EC 4.1.1.6). Catalysed by aconitate decarboxylase: Acod1 (16365).
  Citrate <=> beta-Citryl-L-glutamate. ATP + Citrate + L-Glutamate <=> ADP + Orthophosphate + beta-Citryl-L-glutamate (R10677, EC 6.3.1.17). Catalysed by beta-citrylglutamate/N-acetylaspartylglutamate synthase: Rimklb (108653).
  3-Phospho-D-glyceroyl phosphate <=> 2,3-Bisphospho-D-glycerate (R01662, EC 5.4.2.4). Catalysed by bisphosphoglycerate/phosphoglycerate mutase: Bpgm.
  2,3-Bisphospho-D-glycerate <=> 3-Phospho-D-glycerate. 2,3-Bisphospho-D-glycerate + Protein histidine <=> 3-Phospho-D-glycerate + Protein N(tau)-phospho-L-histidine (R01516, EC 5.4.2.11). Catalysed by bisphosphoglycerate/phosphoglycerate mutase: Bpgm.
  2,3-Bisphospho-D-glycerate <=> 2-Phospho-D-glycerate. 2,3-Bisphospho-D-glycerate + H2O <=> 2-Phospho-D-glycerate + Orthophosphate (R09532, EC 3.1.3.80). Catalysed by multiple inositol-polyphosphate phosphatase / 2,3-bisphosphoglycerate 3-phosphatase: Minpp1 (17330).
  D-Ribulose 5-phosphate <=> D-Ribulose. ATP + D-Ribulose <=> ADP + D-Ribulose 5-phosphate (R01526, EC 2.7.1.47). Catalysed by D-ribulokinase: Fggy (75578).
  GTP <=> GMP. GTP + H2O <=> GMP + Diphosphate (R00426, EC 3.6.1.9). Catalysed by ectonucleotide pyrophosphatase/phosphodiesterase family member 1/3: Enpp1, Enpp3.
  GMP <=> GDP. GDP + H2O <=> GMP + Orthophosphate (R00328, EC 3.6.1.5, 3.6.1.6). Catalysed by apyrase: Entpd1, Entpd3, Entpd8; ectonucleoside triphosphate diphosphohydrolase 5/6: Entpd6 (12497), Entpd5 (12499); soluble calcium-activated nucleotidase 1: Cant1 (76025); ectonucleoside triphosphate diphosphohydrolase 4: Entpd4b (100862375), Entpd4 (67464).
  GDP <=> GTP. GTP + H2O <=> GDP + Orthophosphate (R00335, EC 3.6.1.5). Catalysed by apyrase: Entpd1, Entpd3, Entpd8.
  Guanosine 3'-diphosphate 5'-triphosphate <=> Guanosine 3',5'-bis(diphosphate). Guanosine 3'-diphosphate 5'-triphosphate + H2O <=> Guanosine 3',5'-bis(diphosphate) + Orthophosphate (R03409, EC 3.6.1.11). Catalysed by exopolyphosphatase: Prune1 (229589).
  Guanosine 3',5'-bis(diphosphate) <=> GDP. Guanosine 3',5'-bis(diphosphate) + H2O <=> GDP + Diphosphate (R00336, EC 3.1.7.2). Catalysed by guanosine-3',5'-bis(diphosphate) 3'-pyrophosphohydrolase: Hddc3 (68695).
  GDP <=> GTP. GTP + Pyruvate <=> GDP + Phosphoenolpyruvate (R00430, EC 2.7.1.40). Catalysed by pyruvate kinase: Pkm; pyruvate kinase isozymes R/L: Pklr.
  GTP <=> 3',5'-Cyclic GMP. GTP <=> 3',5'-Cyclic GMP + Diphosphate (R00434, EC 4.6.1.1, 4.6.1.2). Catalysed by adenylate cyclase 1: Adcy1 (432530); adenylate cyclase 2: Adcy2 (210044); adenylate cyclase 3: Adcy3 (104111); adenylate cyclase 4: Adcy4 (104110); adenylate cyclase 5: Adcy5 (224129); adenylate cyclase 6: Adcy6 (11512); adenylate cyclase 7: Adcy7 (11513); adenylate cyclase 8: Adcy8 (11514); adenylate cyclase 9: Adcy9 (11515); adenylate cyclase 10: Adcy10 (271639); guanylate cyclase soluble subunit alpha: Gucy1a2 (234889), Gucy1a1 (60596); guanylate cyclase soluble subunit beta: Gucy1b2 (239134), Gucy1b1 (54195); heat-stable enterotoxin receptor: Gucy2c (14917); guanylate cyclase 2D/E: Gucy2d (14918), Gucy2e (14919); guanylate cyclase 2F: Gucy2f (245650); atrial natriuretic peptide receptor 1: Npr1 (18160); atrial natriuretic peptide receptor 2: Npr2 (230103); guanylate cyclase 2G: Gucy2g (73707).
  3',5'-Cyclic GMP <=> GMP. 3',5'-Cyclic GMP + H2O <=> GMP (R01234, EC 3.1.4.17, 3.1.4.35). Catalysed by rod cGMP-specific 3',5'-cyclic phosphodiesterase subunit alpha: Pde6a (225600); cGMP-inhibited 3',5'-cyclic phosphodiesterase B: Pde3b (18576); dual 3',5'-cyclic-AMP and -GMP phosphodiesterase 11: Pde11a (241489); calcium/calmodulin-dependent 3',5'-cyclic nucleotide phosphodiesterase: Pde1a (18573), Pde1b (18574), Pde1c (18575); rod cGMP-specific 3',5'-cyclic phosphodiesterase subunit beta: Pde6b (18587); cone cGMP-specific 3',5'-cyclic phosphodiesterase subunit alpha': Pde6c (110855); retinal rod rhodopsin-sensitive cGMP 3',5'-cyclic phosphodiesterase subunit delta: Pde6d (18582); retinal rod rhodopsin-sensitive cGMP 3',5'-cyclic phosphodiesterase subunit gamma: Pde6g (18588); retinal cone rhodopsin-sensitive cGMP 3',5'-cyclic phosphodiesterase subunit gamma: Pde6h (78600); high affinity cGMP-specific 3',5'-cyclic phosphodiesterase 9: Pde9a (18585); cGMP-specific 3',5'-cyclic phosphodiesterase: Pde5a (242202); cGMP-dependent 3',5'-cyclic phosphodiesterase: Pde2a (207728); cAMP and cAMP-inhibited cGMP 3',5'-cyclic phosphodiesterase 10: Pde10a (23984); cGMP-inhibited 3',5'-cyclic phosphodiesterase A: Pde3a (54611).
  Guanine <=> GMP. GMP + Diphosphate <=> Guanine + 5-Phospho-alpha-D-ribose 1-diphosphate (R01229, EC 2.4.2.8). Catalysed by hypoxanthine phosphoribosyltransferase: Hprt1 (15452).
  Xanthine <=> Xanthosine 5'-phosphate. Xanthosine 5'-phosphate + Diphosphate <=> Xanthine + 5-Phospho-alpha-D-ribose 1-diphosphate (R02142, EC 2.4.2.8). Catalysed by hypoxanthine phosphoribosyltransferase: Hprt1.
  Xanthosine 5'-phosphate <=> Xanthosine. Xanthosine 5'-phosphate + H2O <=> Xanthosine + Orthophosphate (R02719, EC 3.1.3.5). Catalysed by 5'-nucleotidase: Nt5m, Nt5c1a, Nt5c, Nt5el, Nt5c1b, Nt5c2; 5'-nucleotidase: Nt5e.
  Xanthosine <=> Xanthine. Xanthosine + Orthophosphate <=> Xanthine + alpha-D-Ribose 1-phosphate (R02297, EC 2.4.2.1). Catalysed by purine-nucleoside phosphorylase: Pnp, Pnp2.
  1-Methylxanthine <=> 1,7-Dimethylxanthine. 1,7-Dimethylxanthine <=> 1-Methylxanthine (R07943, EC 1.14.14.1). Catalysed by cytochrome P450 family 1 subfamily A2: Cyp1a2.
  1,7-Dimethylxanthine <=> 5-Acetylamino-6-formylamino-3-methyluracil (R07940, EC 2.3.1.5). Catalysed by arylamine N-acetyltransferase: Nat1 (17960), Nat2 (17961), Nat3 (17962).
  1,7-Dimethylxanthine <=> 1,7-Dimethyluric acid (R07945, EC 1.14.14.1). Catalysed by cytochrome P450 family 1 subfamily A2: Cyp1a2.
  1,7-Dimethylxanthine <=> 1,7-Dimethyluric acid. 1,7-Dimethylxanthine + Oxygen + H2O <=> 1,7-Dimethyluric acid + Hydrogen peroxide (R07977, EC 1.17.3.2). Catalysed by xanthine dehydrogenase/oxidase: Xdh.
  dGTP <=> dGMP. dGTP + H2O <=> dGMP + Diphosphate (R01855, EC 3.6.1.-). Catalysed by XTP/dITP diphosphohydrolase: Itpa (16434).
  Deoxyguanosine <=> dGMP. ATP + Deoxyguanosine <=> ADP + dGMP (R01967, EC 2.7.1.113). Catalysed by deoxycitidine/deoxyadenosine/deoxyguanosine kinase: Dck (13178); deoxyguanosine kinase: Dguok (27369).
  Deoxyguanosine <=> dGMP. dGMP + H2O <=> Deoxyguanosine + Orthophosphate (R01968, EC 3.1.3.5, 3.1.3.89). Catalysed by 5'-nucleotidase: Nt5m, Nt5c1a, Nt5c, Nt5el, Nt5c1b, Nt5c2; 5'-deoxynucleotidase: Hddc2 (69692); 5'-nucleotidase: Nt5e.
  Deoxyguanosine <=> Guanine. Deoxyguanosine + Orthophosphate <=> Guanine + 2-Deoxy-D-ribose 1-phosphate (R01969, EC 2.4.2.1). Catalysed by purine-nucleoside phosphorylase: Pnp, Pnp2.
  Dihydrofolate <=> Folate. Dihydrofolate + NAD+ <=> Folate + NADH + H+ (R02235, EC 1.5.1.3). Catalysed by dihydrofolate reductase: Dhfr.
  Folate <=> Tetrahydrofolate. Tetrahydrofolate + 2 NAD+ <=> Folate + 2 NADH + 2 H+ (R00937, EC 1.5.1.3). Catalysed by dihydrofolate reductase: Dhfr.
  Tetrahydrofolate <=> 10-Formyltetrahydrofolate. 10-Formyltetrahydrofolate + NADP+ + H2O <=> Tetrahydrofolate + CO2 + NADPH + H+ (R00941, EC 1.5.1.6). Catalysed by formyltetrahydrofolate dehydrogenase: Aldh1l1 (107747), Aldh1l2 (216188).
  5,10-Methylenetetrahydrofolate <=> 5-Methyltetrahydrofolate. 5-Methyltetrahydrofolate + NADP+ <=> 5,10-Methylenetetrahydrofolate + NADPH + H+ (R01224, EC 1.5.1.53). Catalysed by methylenetetrahydrofolate reductase (NADPH): Mthfr (17769).
  Tetrahydrofolate <=> Folinic acid. Folinic acid + L-Glutamate <=> Tetrahydrofolate + N-Formyl-L-glutamate (R03189, EC 2.1.2.5). Catalysed by glutamate formiminotransferase / formiminotetrahydrofolate cyclodeaminase: Ftcd.
  Folinic acid <=> 5,10-Methenyltetrahydrofolate. ATP + Folinic acid + H+ <=> ADP + Orthophosphate + 5,10-Methenyltetrahydrofolate (R02301, EC 6.3.3.2). Catalysed by 5-formyltetrahydrofolate cyclo-ligase: Mthfsl (100039707), Mthfs (107885).
  5,10-Methenyltetrahydrofolate <=> 5-Formiminotetrahydrofolate. 5-Formiminotetrahydrofolate + H+ <=> 5,10-Methenyltetrahydrofolate + Ammonia (R02302, EC 4.3.1.4). Catalysed by glutamate formiminotransferase / formiminotetrahydrofolate cyclodeaminase: Ftcd.
  Tetrahydrofolate <=> 10-Formyltetrahydrofolate. L-Methionyl-tRNA + 10-Formyltetrahydrofolate <=> Tetrahydrofolate + N-Formylmethionyl-tRNA (R03940, EC 2.1.2.9). Catalysed by methionyl-tRNA formyltransferase: Mtfmt (69606).
  Tetrahydrofolate <=> 5,10-Methenyltetrahydrofolate. 5'-Phosphoribosylglycinamide + 5,10-Methenyltetrahydrofolate + H2O <=> 5'-Phosphoribosyl-N-formylglycinamide + Tetrahydrofolate (R04326, EC 2.1.2.2). Catalysed by phosphoribosylamine--glycine ligase / phosphoribosylglycinamide formyltransferase / phosphoribosylformylglycinamidine cyclo-ligase: Gart.
  Folate <=> Tetrahydrofolate. Tetrahydrofolate + 2 NADP+ <=> Folate + 2 NADPH + 2 H+ (R00940, EC 1.5.1.3). Catalysed by dihydrofolate reductase: Dhfr.
  Dihydrofolate <=> Folate. Dihydrofolate + NADP+ <=> Folate + NADPH + H+ (R02236, EC 1.5.1.3). Catalysed by dihydrofolate reductase: Dhfr.
  L-Methionine <=> 4-Methylthio-2-oxobutanoic acid. L-Methionine + H2O + Oxygen <=> 4-Methylthio-2-oxobutanoic acid + Ammonia + Hydrogen peroxide (R00648, EC 1.4.3.2). Catalysed by L-amino-acid oxidase: Il4i1b, Lao1, Il4i1, 4930438A08Rik.
  Methanethiol <=> Hydrogen sulfide. Methanethiol + Oxygen + H2O <=> Hydrogen sulfide + Formaldehyde + Hydrogen peroxide (R01851, EC 1.8.3.4). Catalysed by methanethiol oxidase: Selenbp1 (20341), Selenbp2 (20342).
  Thiosulfate <=> Sulfite. Thiosulfate + Cyanide ion <=> Sulfite + Thiocyanate (R01931, EC 2.8.1.1). Catalysed by thiosulfate/3-mercaptopyruvate sulfurtransferase: Tst, Mpst.
  ADP <=> AMP. ADP + H2O <=> AMP + Orthophosphate (R00122, EC 3.6.1.5). Catalysed by apyrase: Entpd1, Entpd3, Entpd8.
  AMP <=> Adenosine. ATP + Adenosine <=> ADP + AMP (R00185, EC 2.7.1.20). Catalysed by adenosine kinase: Adk (11534).
  Adenosine <=> Adenine. Adenosine + Orthophosphate <=> Adenine + alpha-D-Ribose 1-phosphate (R01561, EC 2.4.2.1). Catalysed by purine-nucleoside phosphorylase: Pnp, Pnp2; purine-nucleoside/S-methyl-5'-thioadenosine phosphorylase / adenosine deaminase: Lacc1.
  AMP <=> Adenine. AMP + Diphosphate <=> Adenine + 5-Phospho-alpha-D-ribose 1-diphosphate (R00190, EC 2.4.2.7). Catalysed by adenine phosphoribosyltransferase: Aprt (11821).
  P1,P4-Bis(5'-adenosyl)tetraphosphate <=> ATP. P1,P4-Bis(5'-adenosyl)tetraphosphate + H2O <=> ATP + AMP (R00184, EC 3.6.1.17). Catalysed by bis(5'-nucleosidyl)-tetraphosphatase: Nudt2 (66401).
  ATP <=> AMP. ATP + H2O <=> AMP + Diphosphate (R00087, EC 3.6.1.9). Catalysed by ectonucleotide pyrophosphatase/phosphodiesterase family member 1/3: Enpp1, Enpp3.
  ATP <=> 3',5'-Cyclic AMP. ATP <=> 3',5'-Cyclic AMP + Diphosphate (R00089, EC 4.6.1.1). Catalysed by adenylate cyclase 1: Adcy1; adenylate cyclase 2: Adcy2; adenylate cyclase 3: Adcy3; adenylate cyclase 4: Adcy4; adenylate cyclase 5: Adcy5; adenylate cyclase 6: Adcy6; adenylate cyclase 7: Adcy7; adenylate cyclase 8: Adcy8; adenylate cyclase 9: Adcy9; adenylate cyclase 10: Adcy10.
  3',5'-Cyclic AMP <=> AMP. 3',5'-Cyclic AMP + H2O <=> AMP (R00191, EC 3.1.4.17, 3.1.4.53). Catalysed by cAMP-specific phosphodiesterase 4: Pde4c (110385), Pde4a (18577), Pde4b (18578), Pde4d (238871); cGMP-inhibited 3',5'-cyclic phosphodiesterase B: Pde3b; dual 3',5'-cyclic-AMP and -GMP phosphodiesterase 11: Pde11a; calcium/calmodulin-dependent 3',5'-cyclic nucleotide phosphodiesterase: Pde1a, Pde1b, Pde1c; cGMP-dependent 3',5'-cyclic phosphodiesterase: Pde2a; high affinity cAMP-specific 3',5'-cyclic phosphodiesterase 7: Pde7a (18583), Pde7b (29863); high affinity cAMP-specific and IBMX-insensitive 3',5'-cyclic phosphodiesterase 8: Pde8a (18584), Pde8b (218461); cAMP and cAMP-inhibited cGMP 3',5'-cyclic phosphodiesterase 10: Pde10a; cGMP-inhibited 3',5'-cyclic phosphodiesterase A: Pde3a.
  dATP <=> dADP. dATP + Pyruvate <=> dADP + Phosphoenolpyruvate (R01138, EC 2.7.1.40). Catalysed by pyruvate kinase: Pkm; pyruvate kinase isozymes R/L: Pklr.
  dADP <=> dAMP. ATP + dAMP <=> ADP + dADP (R01547, EC 2.7.4.3). Catalysed by adenylate kinase: Ak1, Ak2, Ak4, Ak5, Ak8, Ak7; adenylate kinase: Ak6; adenylate/nucleoside-diphosphate kinase: Ak9.
  dAMP <=> Deoxyadenosine. dAMP + H2O <=> Deoxyadenosine + Orthophosphate (R02088, EC 3.1.3.5, 3.1.3.89). Catalysed by 5'-nucleotidase: Nt5m, Nt5c1a, Nt5c, Nt5el, Nt5c1b, Nt5c2; 5'-deoxynucleotidase: Hddc2; 5'-nucleotidase: Nt5e.
  Deoxyadenosine <=> Deoxyinosine. Deoxyadenosine + H2O <=> Deoxyinosine + Ammonia (R02556, EC 3.5.4.4). Catalysed by adenosine deaminase: Ada.
  Deoxyadenosine <=> Adenine. Deoxyadenosine + Orthophosphate <=> Adenine + 2-Deoxy-D-ribose 1-phosphate (R02557, EC 2.4.2.1). Catalysed by purine-nucleoside phosphorylase: Pnp, Pnp2.
  dAMP <=> Deoxyadenosine. ATP + Deoxyadenosine <=> ADP + dAMP (R02089, EC 2.7.1.76). Catalysed by deoxycitidine/deoxyadenosine/deoxyguanosine kinase: Dck.
  Sulfite <=> Sulfate. Sulfite + Oxygen + H2O <=> Sulfate + Hydrogen peroxide (R00533, EC 1.8.3.1). Catalysed by sulfite oxidase: Suox (211389).
  Hydrogen sulfide <=> S-Sulfanylglutathione. Hydrogen sulfide + Glutathione + Quinone <=> S-Sulfanylglutathione + Hydroquinone (R11929, EC 1.8.5.8). Catalysed by eukaryotic sulfide quinone oxidoreductase: Sqor (59010).
  S-Sulfanylglutathione <=> Sulfite. S-Sulfanylglutathione + Oxygen + H2O <=> Glutathione + Sulfite (R08678, EC 1.13.11.18). Catalysed by sulfur dioxygenase: Ethe1 (66071).
  Cob(I)yrinate a,c diamide <=> Adenosyl cobyrinate a,c diamide. Cob(I)yrinate a,c diamide + ATP <=> Adenosyl cobyrinate a,c diamide + Triphosphate (R05220, EC 2.5.1.17). Catalysed by cob(I)alamin adenosyltransferase: Mmab.
  1-(5'-Phosphoribosyl)-5-amino-4-imidazolecarboxamide <=> 5-Amino-4-imidazolecarboxyamide. 1-(5'-Phosphoribosyl)-5-amino-4-imidazolecarboxamide + Diphosphate <=> 5-Amino-4-imidazolecarboxyamide + 5-Phospho-alpha-D-ribose 1-diphosphate (R04378, EC 2.4.2.7). Catalysed by adenine phosphoribosyltransferase: Aprt.
  Hypoxanthine <=> Deoxyinosine. Deoxyinosine + Orthophosphate <=> Hypoxanthine + 2-Deoxy-D-ribose 1-phosphate (R02748, EC 2.4.2.1). Catalysed by purine-nucleoside phosphorylase: Pnp, Pnp2.
  IMP <=> Hypoxanthine. IMP + Diphosphate <=> Hypoxanthine + 5-Phospho-alpha-D-ribose 1-diphosphate (R01132, EC 2.4.2.8). Catalysed by hypoxanthine phosphoribosyltransferase: Hprt1.
  IMP <=> GMP. IMP + Ammonia + NADP+ <=> GMP + NADPH + H+ (R01134, EC 1.7.1.7). Catalysed by GMP reductase: Gmpr2 (105446), Gmpr (66355).
  Dimethylallyl diphosphate <=> tRNA containing 6-isopentenyladenosine. Dimethylallyl diphosphate + tRNA adenine <=> Diphosphate + tRNA containing 6-isopentenyladenosine (R01122, EC 2.5.1.75). Catalysed by tRNA dimethylallyltransferase: Trit1 (66966).
  3-Methyl-2-oxobutanoic acid <=> [Dihydrolipoyllysine-residue (2-methylpropanoyl)transferase] S-(2-methylpropanoyl)dihydrolipoyllysine. 3-Methyl-2-oxobutanoic acid + Enzyme N6-(lipoyl)lysine <=> [Dihydrolipoyllysine-residue (2-methylpropanoyl)transferase] S-(2-methylpropanoyl)dihydrolipoyllysine + CO2 (R01701, EC 1.2.4.4). Catalysed by 2-oxoisovalerate dehydrogenase E1 component subunit alpha: Bckdha; 2-oxoisovalerate dehydrogenase E1 component subunit beta: Bckdhb.
  2-Oxobutanoate <=> 2-(alpha-Hydroxypropyl)thiamine diphosphate. 2-Oxobutanoate + Thiamin diphosphate <=> 2-(alpha-Hydroxypropyl)thiamine diphosphate + CO2 (R10996, EC 1.2.4.4). Catalysed by 2-oxoisovalerate dehydrogenase E1 component subunit alpha: Bckdha; 2-oxoisovalerate dehydrogenase E1 component subunit beta: Bckdhb.
  2-(alpha-Hydroxypropyl)thiamine diphosphate <=> Enzyme N6-(S-propyldihydrolipoyl)lysine. 2-(alpha-Hydroxypropyl)thiamine diphosphate + Enzyme N6-(lipoyl)lysine <=> Enzyme N6-(S-propyldihydrolipoyl)lysine + Thiamin diphosphate (R10997, EC 1.2.4.4). Catalysed by 2-oxoisovalerate dehydrogenase E1 component subunit alpha: Bckdha; 2-oxoisovalerate dehydrogenase E1 component subunit beta: Bckdhb.
  (S)-3-Methyl-2-oxopentanoic acid <=> [Dihydrolipoyllysine-residue (2-methylpropanoyl)transferase] S-(2-methylbutanoyl)dihydrolipoyllysine. (S)-3-Methyl-2-oxopentanoic acid + Enzyme N6-(lipoyl)lysine <=> [Dihydrolipoyllysine-residue (2-methylpropanoyl)transferase] S-(2-methylbutanoyl)dihydrolipoyllysine + CO2 (R04225, EC 1.2.4.4). Catalysed by 2-oxoisovalerate dehydrogenase E1 component subunit alpha: Bckdha; 2-oxoisovalerate dehydrogenase E1 component subunit beta: Bckdhb.
  (S)-2-Methylbutanoyl-CoA <=> [Dihydrolipoyllysine-residue (2-methylpropanoyl)transferase] S-(2-methylbutanoyl)dihydrolipoyllysine. (S)-2-Methylbutanoyl-CoA + Enzyme N6-(dihydrolipoyl)lysine <=> CoA + [Dihydrolipoyllysine-residue (2-methylpropanoyl)transferase] S-(2-methylbutanoyl)dihydrolipoyllysine (R03174, EC 2.3.1.168). Catalysed by 2-oxoisovalerate dehydrogenase E2 component (dihydrolipoyl transacylase): Dbt.
  D-Fructose <=> D-Fructose 6-phosphate. ATP + D-Fructose <=> ADP + D-Fructose 6-phosphate (R00760, EC 2.7.1.1). Catalysed by hexokinase: Hk1, Hk2, Hk3, Hkdc1.
  D-Fructose <=> D-Fructose 1-phosphate. ATP + D-Fructose <=> ADP + D-Fructose 1-phosphate (R00866, EC 2.7.1.3). Catalysed by ketohexokinase: Khk (16548).
  D-Fructose 1-phosphate <=> Glycerone phosphate. D-Fructose 1-phosphate <=> Glycerone phosphate + D-Glyceraldehyde (R02568, EC 4.1.2.13). Catalysed by fructose-bisphosphate aldolase, class I: Aldoa, Aldoc, Aldob, Aldoart1, Aldoart2.
  alpha-D-Glucose <=> beta-D-Glucose (R01602, EC 5.1.3.3). Catalysed by aldose 1-epimerase: Galm.
  beta-D-Glucose <=> beta-D-Glucose 6-phosphate. ATP + beta-D-Glucose <=> ADP + beta-D-Glucose 6-phosphate (R01600, EC 2.7.1.1, 2.7.1.2). Catalysed by hexokinase: Hk1, Hk2, Hk3, Hkdc1; glucokinase: Gck.
  beta-D-Glucose <=> beta-D-Glucose 6-phosphate. beta-D-Glucose + ADP <=> beta-D-Glucose 6-phosphate + AMP (R09086, EC 2.7.1.147). Catalysed by ADP-dependent glucokinase: Adpgk.
  alpha-D-Glucose <=> Dextrin. Dextrin + H2O <=> D-Glucose + Dextrin (R01791, EC 3.2.1.10, 3.2.1.3). Catalysed by sucrase-isomaltase: Sis (69983); maltase-glucoamylase: Mgam (232714).
  alpha-D-Glucose 6-phosphate <=> alpha-D-Glucose. alpha-D-Glucose 6-phosphate + H2O <=> alpha-D-Glucose + Orthophosphate (R01788, EC 3.1.3.9). Catalysed by glucose-6-phosphatase: G6pc1 (14377), G6pc2 (14378), G6pc3 (68401).
  (Man)1 (Ser/Thr)1 <=> (GlcNAc)1 (Man)1 (Ser/Thr)1. UDP-N-acetyl-D-glucosamine + G13027 <=> UDP + G13026 (R07619, EC 2.4.1.-). Catalysed by beta-1,2-N-acetylglucosaminyltransferase: Pomgnt1 (68273).
  (GlcNAc)1 (Man)1 (Ser/Thr)1 <=> (GlcNAc)2 (Man)1 (Ser/Thr)1. UDP-N-acetyl-D-glucosamine + G13026 <=> UDP + G13028 (R07621, EC 2.4.1.-). Catalysed by mannosyl alpha-1,6-glycoprotein beta-1,6-N-acetyl-glucosaminyltransferase, isozyme B: Mgat5b.
  CTP <=> CMP. CTP + H2O <=> CMP + Diphosphate (R00515, EC 3.6.1.9). Catalysed by ectonucleotide pyrophosphatase/phosphodiesterase family member 1/3: Enpp1, Enpp3.
  CMP <=> Cytidine. CMP + H2O <=> Cytidine + Orthophosphate (R00511, EC 3.1.3.5, 3.1.3.91). Catalysed by 5'-nucleotidase: Nt5m, Nt5c1a, Nt5c, Nt5el, Nt5c1b, Nt5c2; 5'-nucleotidase: Nt5e; 7-methylguanosine nucleotidase: Nt5c3 (107569), Nt5c3b (68106).
  Cytidine <=> Uridine. Cytidine + H2O <=> Uridine + Ammonia (R01878, EC 3.5.4.5). Catalysed by cytidine deaminase: Cda (72269).
  Malonate <=> Malonyl-CoA. ATP + Malonate + CoA <=> AMP + Diphosphate + Malonyl-CoA (R12300, EC 6.2.1.76, 6.2.1.-). Catalysed by malonyl-CoA/methylmalonyl-CoA synthetase: Acsf3.
  CMP <=> Cytidine. ATP + Cytidine <=> ADP + CMP (R00513, EC 2.7.1.48). Catalysed by uridine kinase: Uck1 (22245), Uckl1 (68556), Uck2 (80914).
  CMP <=> Cytidine. UTP + Cytidine <=> UDP + CMP (R00516). Catalysed by uridine kinase: Uck1, Uckl1, Uck2.
  CMP <=> Cytidine. GTP + Cytidine <=> GDP + CMP (R00517, EC 2.7.1.48). Catalysed by uridine kinase: Uck1, Uckl1, Uck2.
  CMP <=> Cytidine. dATP + Cytidine <=> dADP + CMP (R01548). Catalysed by uridine kinase: Uck1, Uckl1, Uck2.
  CMP <=> Cytidine. dGTP + Cytidine <=> dGDP + CMP (R02091). Catalysed by uridine kinase: Uck1, Uckl1, Uck2.
  CMP <=> Cytidine. dCTP + Cytidine <=> dCDP + CMP (R02371). Catalysed by uridine kinase: Uck1, Uckl1, Uck2.
  CMP <=> Cytidine. dUTP + Cytidine <=> dUDP + CMP (R02372). Catalysed by uridine kinase: Uck1, Uckl1, Uck2.
  CTP <=> CDP. CTP + H2O <=> CDP + Orthophosphate (R00569, EC 3.6.1.5). Catalysed by apyrase: Entpd1, Entpd3, Entpd8.
  CDP <=> CMP. ATP + CMP <=> ADP + CDP (R00512, EC 2.7.4.14). Catalysed by UMP-CMP kinase: Cmpk1; UMP-CMP kinase 2, mitochondrial: Cmpk2.
  CDP <=> CMP. CDP + H2O <=> CMP + Orthophosphate (R00514, EC 3.6.1.5). Catalysed by apyrase: Entpd1, Entpd3, Entpd8.
  dCTP <=> dCMP. dCTP + H2O <=> dCMP + Diphosphate (R01668, EC 3.6.1.12). Catalysed by dCTP diphosphatase: Dctpp1 (66422).
  UTP <=> UDP. UTP + H2O <=> UDP + Orthophosphate (R00159, EC 3.6.1.5). Catalysed by apyrase: Entpd1, Entpd3, Entpd8.
  dUDP <=> dUMP. ATP + dUMP <=> ADP + dUDP (R02098, EC 2.7.4.9). Catalysed by dTMP kinase: Dtymk.
  dUMP <=> dCMP. dCMP + H2O <=> dUMP + Ammonia (R01663, EC 3.5.4.12). Catalysed by dCMP deaminase: Dctd (320685).
  L-Lysine + Biotin <=> Biocytin. Biocytin + H2O <=> Biotin + L-Lysine (R01077, EC 3.5.1.12). Catalysed by biotinidase: Btd (26363).
  D-Proline <=> 1-Pyrroline-2-carboxylate. D-Proline + Oxygen <=> 1-Pyrroline-2-carboxylate + Hydrogen peroxide (R02894, EC 1.4.3.3). Catalysed by D-amino-acid oxidase: Dao.
  Cadaverine <=> 5-Aminopentanal. Cadaverine + H2O + Oxygen <=> 5-Aminopentanal + Ammonia + Hydrogen peroxide (R06740, EC 1.4.3.21). Catalysed by primary-amine oxidase: Aoc3 (11754), Aoc2 (237940).
  (S)-2,3,4,5-Tetrahydropyridine-2-carboxylate <=> L-Pipecolate. L-Pipecolate + Oxygen <=> (S)-2,3,4,5-Tetrahydropyridine-2-carboxylate + Hydrogen peroxide (R02204, EC 1.5.3.7). Catalysed by sarcosine oxidase / L-pipecolate oxidase: Pipox.
  L-Serine <=> D-Serine (R00589, EC 5.1.1.18). Catalysed by serine racemase: Srr (27364).
  L-Serine <=> Dehydroalanine. L-Serine <=> Dehydroalanine + H2O (R00590, EC 4.3.1.17). Catalysed by L-serine/L-threonine ammonia-lyase: Sds, Sdsl.
  L-Serine <=> L-Cysteine. L-Serine + Hydrogen sulfide <=> L-Cysteine + H2O (R00891, EC 4.2.1.22). Catalysed by cystathionine beta-synthase: Cbs.
  L-Serine <=> 5,10-Methylenetetrahydromethanopterin. L-Serine + 5,6,7,8-Tetrahydromethanopterin <=> 5,10-Methylenetetrahydromethanopterin + Glycine + H2O (R09099, EC 2.1.2.1). Catalysed by glycine hydroxymethyltransferase: Shmt2, Shmt1.
  Chitin <=> N-Acetyl-D-glucosamine. Chitin + H2O <=> N-Acetyl-D-glucosamine + Chitin (R01206, EC 3.2.1.14). Catalysed by chitinase: Chil6 (229688), Chit1 (71884), Chia1 (81600).
  N-Acetyl-D-glucosamine <=> N-Acetyl-D-mannosamine (R01207, EC 5.1.3.8). Catalysed by N-acylglucosamine 2-epimerase: Renbp (19703).
  Chitin <=> Chitobiose. Chitin + H2O <=> Chitobiose + Chitin (R02334, EC 3.2.1.14). Catalysed by chitinase: Chil6, Chit1, Chia1.
  Chitobiose <=> N-Acetyl-D-glucosamine. Chitobiose + H2O <=> 2 N-Acetyl-D-glucosamine (R00022, EC 3.2.1.52). Catalysed by hexosaminidase: Hexa, Hexb.
  Uroporphyrinogen I <=> Coproporphyrinogen I. Uroporphyrinogen I <=> Coproporphyrinogen I + 4 CO2 (R04972, EC 4.1.1.37). Catalysed by uroporphyrinogen decarboxylase: Urod.
  Heme <=> Biliverdin. Heme + 3 [Reduced NADPH---hemoprotein reductase] + 3 Oxygen <=> Biliverdin + CO + Fe2+ + 3 [Oxidized NADPH---hemoprotein reductase] + 3 H2O (R00311, EC 1.14.14.18). Catalysed by heme oxygenase 1: Hmox1 (15368); heme oxygenase 2: Hmox2 (15369).
  Heme <=> Cytochrome c. Cytochrome c <=> Apocytochrome c + Heme (R02480, EC 4.4.1.17). Catalysed by cytochrome c heme-lyase: Hccs (15159).
  Heme <=> Heme O. Heme + H2O + trans,trans-Farnesyl diphosphate <=> Heme O + Diphosphate (R07411, EC 2.5.1.141). Catalysed by heme o synthase: Cox10 (70383).
  Heme O <=> Heme A. Heme O + H2O + 2 Acceptor <=> Heme A + 2 Reduced acceptor (R07412, EC 1.17.99.9). Catalysed by heme a synthase: Cox15 (226139).

This pathway is Metabolic pathways - Mus musculus (house mouse).
KEGG pathway mmu01100
